One subsystem of AGORA2 Acinetobacter guillouiae NIPH 991, a genome-scale metabolic model of Acinetobacter guillouiae NIPH 991, version 2.01: 3 reactions and 7 genes.

1. Superoxide Dismutase, EC 1.15.1.1
   2 H+ + 2 superoxide => Hydrogen peroxide + O2  (cytosol)
   Genes: F964_RS14100 or F964_RS09820 or F964_RS06415

2. hydrogen peroxide reductase (thioredoxin), EC 1.11.1.7
   Hydrogen peroxide + Reduced thioredoxin => 2 H2O + Oxidized thioredoxin  (cytosol)
   Genes: F964_RS08060 or F964_RS16475 or F964_RS07035

3. Hydrogen-Peroxide:Hydrogen-Peroxide Oxidoreductase Ec:1.11.1.6
   2 Hydrogen peroxide => 2 H2O + O2  (cytosol)
   Genes: F964_RS06665

Subsystem: ROS detoxification